Murein Biosynthesis in an organism or community that the file does not name
Subsystem of P1_A10 (Mvgnu/glyclact), a genome-scale metabolic model of an organism or community that the file does not name. It holds 15 reactions and 22 genes.
The model file names no subsystems; reactions are grouped by the subsystem or pathway that their identifiers have in BiGG, VMH, KEGG or MetaCyc, so a group may be only a fragment of its pathway.

- 2 Undecaprenyl-diphospho-N-acetylmuramoyl-(N-acetylglucosamine)-L-ala-D-glu-meso-2,6-diaminopimeloyl-D-ala-D-ala [cytosol] → 2 H+ [cytosol] + Two linked disacharide pentapeptide murein units (uncrosslinked, middle of chain) [periplasm] + 2 Undecaprenyl diphosphate [cytosol]. Murein polymerizing transglycosylase, encoded by BGGIACJH_00670 or BGGIACJH_01911 or BGGIACJH_02259 or BGGIACJH_02927 or BGGIACJH_03900 or (BGGIACJH_00670 and BGGIACJH_01911) or (BGGIACJH_00670 and BGGIACJH_02927) or (BGGIACJH_00670 and BGGIACJH_03001) or (BGGIACJH_00670 and BGGIACJH_01911 and BGGIACJH_03001) or (BGGIACJH_00670 and BGGIACJH_02625 and BGGIACJH_03001) or (BGGIACJH_00670 and BGGIACJH_02927 and BGGIACJH_03001).
- Two linked disacharide pentapeptide murein units (uncrosslinked, middle of chain) → D-Alanine + Two disacharide linked murein units, pentapeptide crosslinked tetrapeptide (A2pm->D-ala) (middle of chain) in the periplasm. Murein crosslinking transpeptidase 1A:(A2pm->D-ala) (periplasm), encoded by BGGIACJH_00094 or BGGIACJH_01353 or BGGIACJH_01911 or BGGIACJH_02258 or BGGIACJH_02927 or BGGIACJH_03006 or (BGGIACJH_01911 and BGGIACJH_02258 and BGGIACJH_03006) or (BGGIACJH_02258 and BGGIACJH_02927 and BGGIACJH_03006).
- H2O + Two disacharide linked murein units, pentapeptide crosslinked tetrapeptide (A2pm->D-ala) (middle of chain) → D-Alanine + Two disacharide linked murein units, tetrapeptide corsslinked tetrapeptide (A2pm->D-ala) (middle of chain) in the periplasm. Murein D,D-carboxypeptidase (murein5px4p) (periplasm) (EC 3.4.16.4), encoded by BGGIACJH_01169 or BGGIACJH_02261 or BGGIACJH_02452 or BGGIACJH_02650 or BGGIACJH_03215 or BGGIACJH_03720.
- H2O + Two disacharide linked murein units, pentapeptide crosslinked tetrapeptide (A2pm->D-ala) (middle of chain) → D-Alanyl-D-alanine + Two disacharide linked murein units, tripeptide crosslinked tetrapeptide (A2pm->D-ala) (middle of chain) in the periplasm. Murein L,D-carboxypeptidase (murein5px4p) (periplasm) (EC 3.4.17.13), encoded by BGGIACJH_00638 or BGGIACJH_00830 or BGGIACJH_01238 or BGGIACJH_03741 or BGGIACJH_04031.
- Two linked disacharide pentapeptide murein units (uncrosslinked, middle of chain) → D-Alanyl-D-alanine + Two disacharide linked murein units, pentapeptide corsslinked tripeptide (A2pm->A2pm) (middle of chain) in the periplasm. Murein crosslinking transpeptidase 1B:(A2pm->A2pm) (periplasm), encoded by BGGIACJH_00830 or BGGIACJH_01911 or BGGIACJH_02927 or BGGIACJH_04031.
- H2O + Two disacharide linked murein units, pentapeptide corsslinked tripeptide (A2pm->A2pm) (middle of chain) → D-Alanyl-D-alanine + Two disacharide linked murein units, tripeptide crosslinked tripeptide (A2pm->A2pm) (middle of chain) in the periplasm. Murein L,D-carboxypeptidase (murein5px3p) (periplasm) (EC 3.4.17.13), encoded by BGGIACJH_00638 or BGGIACJH_00830 or BGGIACJH_01238 or BGGIACJH_03741 or BGGIACJH_04031.
- H2O + Two linked disacharide pentapeptide murein units (uncrosslinked, middle of chain) → D-Alanine + Two linked disacharide pentapeptide and tetrapeptide murein units (uncrosslinked, middle of chain) in the periplasm. Murein D,D-carboxypeptidase (murein5p5p) (periplasm) (EC 3.4.16.4), encoded by BGGIACJH_01169 or BGGIACJH_02261 or BGGIACJH_02452 or BGGIACJH_02650 or BGGIACJH_03215 or BGGIACJH_03720.
- H2O + Two linked disacharide pentapeptide and tetrapeptide murein units (uncrosslinked, middle of chain) → D-Alanine + Two linked disacharide tetrapeptide murein units (uncrosslinked, middle of chain) in the periplasm. Murein D,D-carboxypeptidase (murein5p4p) (periplasm) (EC 3.4.16.4), encoded by BGGIACJH_01169 or BGGIACJH_02261 or BGGIACJH_02452 or BGGIACJH_02650 or BGGIACJH_03215 or BGGIACJH_03720.
- H2O + Two linked disacharide tetrapeptide murein units (uncrosslinked, middle of chain) → D-Alanine + Two linked disacharide tetrapeptide and tripeptide murein units (uncrosslinked, middle of chain) in the periplasm. Murein L,D-carboxypeptidase (murein4p4p) (periplasm) (EC 3.4.17.13), encoded by BGGIACJH_00638 or BGGIACJH_00830 or BGGIACJH_01238 or BGGIACJH_03741 or BGGIACJH_04031.
- H2O + Two linked disacharide tetrapeptide and tripeptide murein units (uncrosslinked, middle of chain) → D-Alanine + Two linked disacharide tripeptide murein units (uncrosslinked, middle of chain) in the periplasm. Murein L,D-carboxypeptidase (murein4p3p) (periplasm) (EC 3.4.17.13), encoded by BGGIACJH_00638 or BGGIACJH_00830 or BGGIACJH_01238 or BGGIACJH_03741 or BGGIACJH_04031.
- H2O + Two linked disacharide pentapeptide murein units (uncrosslinked, middle of chain) → D-Alanyl-D-alanine + Two linked disacharide pentapeptide and tripeptide murein units (uncrosslinked, middle of chain) in the periplasm. Murein L,D-carboxypeptidase (murein5p5p) (periplasm) (EC 3.4.17.13), encoded by BGGIACJH_00638 or BGGIACJH_00830 or BGGIACJH_01238 or BGGIACJH_03741 or BGGIACJH_04031.
- H2O + Two linked disacharide pentapeptide and tripeptide murein units (uncrosslinked, middle of chain) → D-Alanine + Two linked disacharide tetrapeptide and tripeptide murein units (uncrosslinked, middle of chain) in the periplasm. Murein D,D-carboxypeptidase (murein5p3p) (periplasm) (EC 3.4.16.4), encoded by BGGIACJH_01169 or BGGIACJH_02261 or BGGIACJH_02452 or BGGIACJH_02650 or BGGIACJH_03215 or BGGIACJH_03720.
- Two linked disacharide pentapeptide murein units (uncrosslinked, middle of chain) [periplasm] + Undecaprenyl-diphospho-N-acetylmuramoyl-(N-acetylglucosamine)-L-ala-D-glu-meso-2,6-diaminopimeloyl-D-ala-D-ala [cytosol] → H+ [cytosol] + Three linked disacharide pentapeptide murein units (uncrosslinked, middle of chain) [periplasm] + Undecaprenyl diphosphate [cytosol]. Murein polymerizing transglycosylase 2 (three linked units), encoded by BGGIACJH_00670 or BGGIACJH_01911 or BGGIACJH_02259 or BGGIACJH_02927 or BGGIACJH_03900 or (BGGIACJH_00670 and BGGIACJH_01911) or (BGGIACJH_00670 and BGGIACJH_02927) or (BGGIACJH_00670 and BGGIACJH_03001) or (BGGIACJH_00670 and BGGIACJH_01911 and BGGIACJH_03001) or (BGGIACJH_00670 and BGGIACJH_02625 and BGGIACJH_03001) or (BGGIACJH_00670 and BGGIACJH_02927 and BGGIACJH_03001).
- Three linked disacharide pentapeptide murein units (uncrosslinked, middle of chain) → 2 D-Alanine + Three disacharide linked murein units (pentapeptide crosslinked tetrapeptide (A2pm->D-ala) tetrapeptide corsslinked tetrapeptide (A2pm->D-ala)) (middle of chain) in the periplasm. Murein crosslinking transpeptidase 1A:(A2pm->D-ala) (periplasm), encoded by BGGIACJH_00094 or BGGIACJH_01353 or BGGIACJH_01911 or BGGIACJH_02258 or BGGIACJH_02927 or BGGIACJH_03006 or (BGGIACJH_01911 and BGGIACJH_02258 and BGGIACJH_03006) or (BGGIACJH_02258 and BGGIACJH_02927 and BGGIACJH_03006).
- H2O + Three disacharide linked murein units (pentapeptide crosslinked tetrapeptide (A2pm->D-ala) tetrapeptide corsslinked tetrapeptide (A2pm->D-ala)) (middle of chain) → D-Alanine + Three disacharide linked murein units (tetrapeptide crosslinked tetrapeptide (A2pm->D-ala) & tetrapeptide corsslinked tetrapeptide (A2pm->D-ala)) (middle of chain) in the periplasm. Murein D,D-carboxypeptidase (murein5px4px4p) (periplasm) (EC 3.4.16.4), encoded by BGGIACJH_01169 or BGGIACJH_02261 or BGGIACJH_02452 or BGGIACJH_02650 or BGGIACJH_03215 or BGGIACJH_03720.